Valine, leucine and isoleucine degradation in an organism or community that the file does not name
Subsystem of bin89.mdl (vicru93/Community-scale-metabolic-modelling-in-AD), a genome-scale metabolic model of an organism or community that the file does not name. It holds 21 reactions and 17 genes.
The model file names no subsystems; reactions are grouped by the subsystem or pathway that their identifiers have in BiGG, VMH, KEGG or MetaCyc, so a group may be only a fragment of its pathway.

reaction | equation | compartment | EC | gene rule | PMID
Propanoyl-CoA:carbon-dioxide ligase (ADP-forming) | ATP + Propionyl-CoA + H2CO3 -> ADP + Phosphate + H+ + D-methylmalonyl-CoA | cytosol | 6.4.1.3 | bin89.fa_assembly.RAST.CDS.1486 and bin89.fa_assembly.RAST.CDS.1213 | -
Methylmalonyl-CoA epimerase | L-methylmalonyl-CoA <-> D-methylmalonyl-CoA | cytosol | 5.1.99.1 | bin89.fa_assembly.RAST.CDS.1705_mRNA and bin89.fa_assembly.RAST.CDS.1705 | -
2-methylpropanoyl-CoA:enzyme N6-(dihydrolipoyl)lysine S-(2-methylpropanoyl)transferase | Dihydrolipoamide + Isobutyryl-CoA <-> CoA + S-(2-Methylpropionyl)-dihydrolipoamide | cytosol | 2.3.1.168 | bin89.fa_assembly.RAST.CDS.2295_mRNA and bin89.fa_assembly.RAST.CDS.2295 | -
rxn07431 | Lipoamide + 2-Methyl-1-hydroxypropyl-TPP <-> TPP + S-(2-Methylpropionyl)-dihydrolipoamide | cytosol | 1.2.4.4 | bin89.fa_assembly.RAST.CDS.1253 | -
rxn07434 | TPP + H+ + 3MOP -> CO2 + 2-Methyl-1-hydroxybutyl-TPP | cytosol | 1.2.4.4 | bin89.fa_assembly.RAST.CDS.1253 | -
rxn07435 | Lipoamide + 2-Methyl-1-hydroxybutyl-TPP <-> TPP + S-(2-Methylbutanoyl)-dihydrolipoamide-E | cytosol | 1.2.4.4 | bin89.fa_assembly.RAST.CDS.1253 | -
rxn07433 | Lipoamide + 3-Methyl-1-hydroxybutyl-TPP <-> TPP + S-(3-Methylbutanoyl)-dihydrolipoamide-E | cytosol | 1.2.4.4 | bin89.fa_assembly.RAST.CDS.1253 | -
rxn07430 | TPP + H+ + 3-Methyl-2-oxobutanoate -> CO2 + 2-Methyl-1-hydroxypropyl-TPP | cytosol | 1.2.4.4 | bin89.fa_assembly.RAST.CDS.1253 | -
rxn07432 | TPP + H+ + 4MOP -> CO2 + 3-Methyl-1-hydroxybutyl-TPP | cytosol | 1.2.4.4 | bin89.fa_assembly.RAST.CDS.1253 | -
3-methylbutanoyl-CoA:enzyme N6-(dihydrolipoyl)lysine S-(3-methylbutanoyl)transferase | Dihydrolipoamide + Isovaleryl-CoA <-> CoA + S-(3-Methylbutanoyl)-dihydrolipoamide-E | cytosol | 2.3.1.168 | bin89.fa_assembly.RAST.CDS.2295_mRNA and bin89.fa_assembly.RAST.CDS.2295 | -
(S)-2-methylbutanoyl-CoA:enzyme N6-(dihydrolipoyl)lysine S-(2-methylbutanoyl)transferase | Dihydrolipoamide + 2-Methylbutyryl-CoA <-> CoA + S-(2-Methylbutanoyl)-dihydrolipoamide-E | cytosol | 2.3.1.168 | bin89.fa_assembly.RAST.CDS.2295_mRNA and bin89.fa_assembly.RAST.CDS.2295 | -
(S)-3-Hydroxy-3-methylglutaryl-CoA hydro-lyase (trans-3-methylglutaconyl-CoA-forming) | HMG-CoA <-> H2O + 3-Methylglutaconyl-CoA | cytosol | 4.2.1.18 | bin89.fa_assembly.RAST.CDS.2698_mRNA and bin89.fa_assembly.RAST.CDS.2698 | -
L-Isoleucine:2-oxoglutarate aminotransferase | 2-Oxoglutarate + L-Isoleucine <-> L-Glutamate + 3MOP | cytosol | 2.6.1.42 | bin89.fa_assembly.RAST.CDS.1883 and bin89.fa_assembly.RAST.CDS.1883_mRNA | -
L-Valine:2-oxoglutarate aminotransferase | 2-Oxoglutarate + L-Valine <-> L-Glutamate + 3-Methyl-2-oxobutanoate | cytosol | 2.6.1.42, 2.6.1.6 | bin89.fa_assembly.RAST.CDS.1883 and bin89.fa_assembly.RAST.CDS.1883_mRNA | -
L-Leucine:2-oxoglutarate aminotransferase | 2-Oxoglutarate + L-Leucine <-> L-Glutamate + 4MOP | cytosol | 2.6.1.42, 2.6.1.67, 2.6.1.6 | bin89.fa_assembly.RAST.CDS.1883 and bin89.fa_assembly.RAST.CDS.1883_mRNA | -
(R)-Methylmalonyl-CoA CoA-carbonylmutase | Succinyl-CoA -> L-methylmalonyl-CoA | cytosol | 5.4.99.2 | bin89.fa_assembly.RAST.CDS.2823 and bin89.fa_assembly.RAST.CDS.3066 and bin89.fa_assembly.RAST.CDS.2823_mRNA | -
3-Methylcrotonoyl-CoA:carbon-dioxide ligase (ADP-forming) | ATP + H2CO3 + Dimethylacryloyl-CoA -> ADP + Phosphate + H+ + 3-Methylglutaconyl-CoA | cytosol | 6.4.1.4 | bin89.fa_assembly.RAST.CDS.2696 and bin89.fa_assembly.RAST.CDS.2696_mRNA | -
acetyl-CoA:propanoyl-CoA 2-C-acetyltransferase | Acetyl-CoA + Propionyl-CoA <-> CoA + 2-Methylacetoacetyl-CoA | cytosol | 2.3.1.16, 2.3.1.9 | bin89.fa_assembly.RAST.CDS.1644 | -
(2S,3S)-3-hydroxy-2-methylbutanoyl-CoA:NAD+ oxidoreductase | NADH + H+ + 2-Methylacetoacetyl-CoA -> 2-methyl-3-hydroxy-butyryl-CoA + NAD | cytosol | 1.1.1.178, 1.1.1.35 | - | -
(2S,3S)-3-Hydroxy-2-methylbutanoyl-CoA hydro-liase | 2-methyl-3-hydroxy-butyryl-CoA -> H2O + Tiglyl-CoA | cytosol | 4.2.1.17 | - | -
Branched-chain acyl-CoA dehydrogenase | Tiglyl-CoA + FADH2 -> FAD + H+ + 2-Methylbutyryl-CoA | cytosol | 1.3.99.12 | - | -

Genes: bin89.fa_assembly.RAST.CDS.1253, bin89.fa_assembly.RAST.CDS.1486, bin89.fa_assembly.RAST.CDS.1213, bin89.fa_assembly.RAST.CDS.2295_mRNA, bin89.fa_assembly.RAST.CDS.2295, bin89.fa_assembly.RAST.CDS.2698_mRNA, bin89.fa_assembly.RAST.CDS.2698, bin89.fa_assembly.RAST.CDS.1883, bin89.fa_assembly.RAST.CDS.1883_mRNA, bin89.fa_assembly.RAST.CDS.1705_mRNA, bin89.fa_assembly.RAST.CDS.1705, bin89.fa_assembly.RAST.CDS.2823, bin89.fa_assembly.RAST.CDS.3066, bin89.fa_assembly.RAST.CDS.2823_mRNA, bin89.fa_assembly.RAST.CDS.2696, bin89.fa_assembly.RAST.CDS.2696_mRNA, bin89.fa_assembly.RAST.CDS.1644